filtered-Reactions.tbl (DriesClose/Validation-PaRMMoSaHN): stellatic acid biosynthesis
Organism: an organism or community that the file does not name
3 reactions and 1 gene.

reaction | equation | compartment | EC | gene rule | PMID
Dimethylallyl-diphosphate:isopentenyl-diphosphate | Isopentenyldiphosphate + DMAPP <-> PPi + H+ + Geranyldiphosphate | cytosol | 2.5.1.1 | HFBJIN_08790 | -
Geranyl-diphosphate:isopentenyl-diphosphate geranyltrans-transferase | Isopentenyldiphosphate + Geranyldiphosphate -> PPi + H+ + Farnesyldiphosphate | cytosol | 2.5.1.10 | HFBJIN_08790 | -
trans,trans-Farnesyl-diphosphate:isopentenyl-diphosphate farnesyltranstransferase | Isopentenyldiphosphate + Farnesyldiphosphate -> PPi + H+ + Geranylgeranyl diphosphate | cytosol | 2.5.1.29 | HFBJIN_08790 | -